Drug metabolism - cytochrome P450 in Helicobacter pylori oki828
Subsystem of 1382926.3 (emmamglass/PATHGENN), a genome-scale metabolic model of Helicobacter pylori oki828. It holds 3 reactions and 1 gene.
The model file names no subsystems; reactions are grouped by the subsystem or pathway that their identifiers have in BiGG, VMH, KEGG or MetaCyc, so a group may be only a fragment of its pathway.
Identifiers like hya:HY04AAS1_1631 are KEGG genes, often of other species, which seem to stand in for this genome's matching genes.

reaction | equation | compartment | EC | gene rule | PMID
rxn11834_c: 2-phenyl-1,3-propanediol monocarbamate:NAD+ oxidoreductase | 2-Phenyl-1,3-propanediol monocarbamate + NAD <=> 3-Carbamoyl-2-phenylpropionaldehyde + NADH + H+ | cytosol | 1.1.1.1 | hya:HY04AAS1_1631 | -
rxn11838_c: 4-hydroxy-5-phenyltetrahydro-1,3-oxazin-2-one:NAD+ oxidoreductase | 4-Hydroxy-5-phenyltetrahydro-1,3-oxazin-2-one + NAD => 5-Phenyl-1,3-oxazinane-2,4-dione + NADH + H+ | cytosol | 1.1.1.1 | hya:HY04AAS1_1631 | -
rxn11809_c: alcophosphamide:NAD+ oxidoreductase | Aldophosphamide + NADH + H+ <=> Alcophosphamide + NAD | cytosol | 1.1.1.1 | hya:HY04AAS1_1631 | -